Nitrogen metabolism in Methylophaga sp. (strain JAM1)
Subsystem of Path2Models BMID000000142194, a genome-scale metabolic model of Methylophaga sp. (strain JAM1). It holds 20 reactions and 24 genes.
The model assigns no subsystems; reactions are grouped by the KEGG pathway of their KEGG reaction, so a group may be only a fragment of its pathway. Arrows are two-way because the pipeline did not curate directions.

reaction | equation | compartment | EC | gene rule | PMID
L-Glutamate:ammonia ligase (ADP-forming) | H(+) + L-glutamine zwitterion + ADP + phosphate ⇌ NH4(+) + ATP + L-glutamate | intracellular | 6.3.1.2 | Q7A_1290 | -
L-Glutamate:NADP+ oxidoreductase (transaminating) | H(+) + 2-oxoglutarate + L-glutamine zwitterion + NADPH ⇌ NADP(+) + 2 L-glutamate | intracellular | 1.4.1.13 | Q7A_239 or Q7A_240 or Q7A_1460 or Q7A_2584 or Q7A_1426 | -
L-glutamate:NAD+ oxidoreductase (transaminating) | H(+) + NADH(2-) + 2-oxoglutarate + L-glutamine zwitterion ⇌ NAD(+) + 2 L-glutamate | intracellular | 1.4.1.14 | Q7A_239 or Q7A_240 or Q7A_1460 or Q7A_2584 or Q7A_1426 | -
L-Glutamate:NADP+ oxidoreductase (deaminating) | H2O + NADP(+) + L-glutamate ⇌ H(+) + NH4(+) + 2-oxoglutarate + NADPH | intracellular | 1.4.1.13, 1.4.1.2, 1.4.1.3, 1.4.1.4 | Q7A_2584 or Q7A_1460 or Q7A_239 or Q7A_240 | -
L-glutamate:NAD+ oxidoreductase (deaminating) | H2O + NAD(+) + L-glutamate ⇌ H(+) + NADH(2-) + NH4(+) + 2-oxoglutarate | intracellular | 1.4.1.2, 1.4.1.3, 1.4.1.4 | Q7A_2584 or Q7A_1460 or Q7A_239 or Q7A_240 | -
NIRBD-RXN.c | 5 H(+) + 3 NADH(2-) + nitrite ⇌ NH4(+) + 2 H2O + 3 NAD(+) | intracellular | 1.6.6.-, 1.7.1.4 | Q7A_2620 or Q7A_2621 | -
nitrite:NAD+ oxidoreductase | H(+) + NADH(2-) + nitrate ⇌ nitrite + H2O + NAD(+) | intracellular | 1.17.3.2, 1.7.1.1, 1.7.1.2 | Q7A_2619 or Q7A_446 or Q7A_447 or Q7A_448 or Q7A_449 or Q7A_481 or Q7A_482 or Q7A_483 or Q7A_484 | -
nitrous-oxide:NAD+ oxidoreductase | H2O + dinitrogen oxide + NAD(+) ⇌ H(+) + NADH(2-) + 2 nitric oxide | intracellular | 1.7.1.14, 1.7.2.5, 1.7.99.7 | Q7A_433 or Q7A_434 or Q7A_487 or Q7A_488 | -
nitrous-oxide:ferricytochrome-c oxidoreductase | H2O + 2 ferricytochrome c + dinitrogen oxide ⇌ 2 H(+) + 2 nitric oxide + 2 ferrocytochrome c | intracellular | 1.7.2.5 | Q7A_433 or Q7A_434 or Q7A_487 or Q7A_488 | -
ammonia:ferricytochrome-c oxidoreductase | 6 H(+) + nitrite + 6 ferrocytochrome c ⇌ NH4(+) + 2 H2O + 6 ferricytochrome c | intracellular | 1.7.2.2 | Q7A_2620 or Q7A_2621 | -
Nitrite reductase (NAD(P)H) | 5 H(+) + nitrite + 3 NADPH ⇌ NH4(+) + 2 H2O + 3 NADP(+) | intracellular | 1.7.1.4 | Q7A_2620 or Q7A_2621 | -
nitrite:NADP+ oxidoreductase | H(+) + nitrate + NADPH ⇌ nitrite + H2O + NADP(+) | intracellular | 1.7.1.1, 1.7.1.2, 1.7.1.3 | Q7A_2619 or Q7A_446 or Q7A_447 or Q7A_448 or Q7A_449 or Q7A_481 or Q7A_482 or Q7A_483 or Q7A_484 | -
nitrous-oxide:NADP+ oxidoreductase | H2O + NADP(+) + dinitrogen oxide ⇌ H(+) + 2 nitric oxide + NADPH | intracellular | 1.7.1.14, 1.7.2.5 | Q7A_433 or Q7A_434 or Q7A_487 or Q7A_488 | -
R09808 | dinitrogen oxide + dinitrogen ⇌ hydrogen azide + nitric oxide | intracellular | 1.7.1.14 | Q7A_433 or Q7A_434 or Q7A_487 or Q7A_488 | -
R09809 | H2O + dinitrogen oxide ⇌ NH4(+) + nitric oxide | intracellular | 1.7.1.14 | Q7A_433 or Q7A_434 or Q7A_487 or Q7A_488 | -
Ammonia:ferredoxin oxidoreductase | 7 H(+) + nitrite + 6 reduced ferredoxin ⇌ NH4(+) + 6 oxidized ferredoxin + 2 H2O | intracellular | 1.7.7.1 | Q7A_2620 or Q7A_2621 | -
nitrite:ferredoxin oxidoreductase | nitrite + 2 oxidized ferredoxin + H2O ⇌ 2 reduced ferredoxin + nitrate | intracellular | 1.7.7.2 | Q7A_2619 or Q7A_446 or Q7A_447 or Q7A_448 or Q7A_449 or Q7A_481 or Q7A_482 or Q7A_483 or Q7A_484 | -
nitrite:acceptor oxidoreductase | nitrite + H2O + an oxidized electron acceptor ⇌ nitrate + AH2 | intracellular | 1.7.99.4 | Q7A_2619 or Q7A_446 or Q7A_447 or Q7A_448 or Q7A_449 or Q7A_481 or Q7A_482 or Q7A_483 or Q7A_484 | -
carbonate hydro-lyase (carbon-dioxide-forming) | H(+) + bicarbonate ⇌ CO(2) + H2O | intracellular | 1.6.5.4, 4.2.1.1 | Q7A_2570 or Q7A_450 | -
Cyanate C-N-lyase | H(+) + CO(2) + carbamate ⇌ H(+) + isocyanic acid + bicarbonate | intracellular | 4.2.1.104 | Q7A_2429 | -

Genes: Q7A_239, Q7A_240, Q7A_1460, Q7A_2584, Q7A_1426, Q7A_1290, Q7A_2619, Q7A_446, Q7A_447, Q7A_448, Q7A_449, Q7A_481, Q7A_482, Q7A_483, Q7A_484, Q7A_2620, Q7A_2621, Q7A_2570, Q7A_450, Q7A_2429, Q7A_433, Q7A_434, Q7A_487, Q7A_488